Methylococcus_capsulatus_Bath-GEM_v1.0 (mishakula-group/Dechloromonas_agitata_GSM): genome-scale metabolic model of Methylococcus capsulatus str. Bath
File mcaps_for_community.xml in the GitHub repository mishakula-group/Dechloromonas_agitata_GSM.

The model has 915 reactions, 880 metabolites and 675 genes. Metabolites by compartment: cytosol 765, periplasm 58, extracellular 55, inner membrane 2.
The model file names no subsystems; reactions are grouped by the subsystem or pathway that their identifiers have in BiGG, VMH, KEGG or MetaCyc, so a group may be only a fragment of its pathway.

Subsystems (reactions, genes):
- Cofactor and Prosthetic Group Biosynthesis: 102, 98
- Reactions with no subsystem: 94, 92
- Cell Envelope Biosynthesis: 66, 36
- Exchange and demand reactions: 61, 0
- Nucleotide Salvage Pathway: 52, 27
- Transport: 33, 49
- Transport, Outer Membrane Porin: 33, 0
- Inorganic Ion Transport and Metabolism: 30, 44
- Arginine and proline metabolism: 25, 22
- Transport, Inner Membrane: 23, 20
- Purine and Pyrimidine Biosynthesis: 19, 21
- Glycolysis / Gluconeogenesis: 19, 23
- tRNA charging: 18, 21
- Alternate Carbon Metabolism: 16, 15
- Tyrosine, Tryptophan, and Phenylalanine Metabolism: 16, 16
- Cysteine Metabolism: 15, 16
- Valine, leucine, and isoleucine metabolism: 15, 11
- Lipopolysaccharide Biosynthesis / Recycling: 14, 12
- Methionine Metabolism: 12, 11
- Citric Acid Cycle: 12, 13
- Threonine and Lysine Metabolism: 11, 11
- Pentose phosphate pathway: 11, 11
- Folate Metabolism: 10, 12
- Histidine metabolism: 9, 13
- Alanine and Aspartate Metabolism: 8, 11
- Vitamins and Cofactor Biosynthesis: 7, 8
- Transport, periplasmatic: 6, 1
- Pyruvate metabolism: 6, 13
- Glycine, serine and threonine metabolism: 6, 9
- Nucleotides: 6, 11
- Porphyrin and chlorophyll metabolism: 6, 7
- Glutamate metabolism: 6, 10
- Intracellular source/sink: 6, 0
- Oxidative Phosphorylation: 5, 20
- Fatty acid biosynthesis: 5, 7
- Glycine and Serine Metabolism: 5, 7
- Amino Acid Metabolism: 5, 8
- Biosynthesis of steroids: 5, 3
- Folate biosynthesis: 5, 3
- Membrane Lipid Metabolism: 4, 9
- Phenylalanine, tyrosine and tryptophan biosynthesis: 4, 4
- Valine, leucine and isoleucine biosynthesis: 4, 1
- Transport, Outer Membrane: 3, 0
- Riboflavin metabolism: 3, 3
- Purine metabolism: 3, 6
- Nitrogen metabolism: 3, 5
- Nicotinate and nicotinamide metabolism: 3, 2
- One carbon pool by folate: 3, 4
- Intracellular demand: 3, 0
- Fructose and mannose metabolism: 3, 3
- Glycerophospholipid metabolism: 3, 2
- Glyoxylate Metabolism: 3, 5
- NAD Metabolism: 3, 5
- Starch and sucrose metabolism: 3, 3
- Transport, extracellular: 2, 0
- Carbohydrate Metabolism: 2, 3
- Vitamins & Cofactor Biosynthesis: 2, 3
- Pantothenate and CoA biosynthesis: 2, 1
- Butanoate metabolism: 2, 7
- C5-Branched dibasic acid metabolism: 2, 3
- Glyoxylate and dicarboxylate metabolism: 2, 5
- Cholesterol metabolism: 2, 1
- Fatty acid activation: 2, 2
- Methylglyoxal Metabolism: 2, 2
- Sterol Metabolism: 2, 1
- Inositol phosphate metabolism: 2, 2
- TCA cycle: 2, 5
- Central Metabolism: 2, 3
- Steroid biosynthesis: 2, 1
- Peptidoglycan Metabolism: 2, 2
- Transport, ABC system: 1, 1
- Tyrosine metabolism: 1, 1
- Biosynthesis of unsaturated fatty acids: 1, 1
- Pyruvate Met: 1, 1
- Aminosugars metabolism: 1, 1
- Stickland Reaction: 1, 1
- Redox Metabolism: 1, 0
- Biomass and maintenance functions: 1, 0
- Biotin metabolism: 1, 1
- Stilbene, coumarine and lignin biosynthesis: 1, 1
- Cofactor and Prosthetic Group Biosynthesis, Porphyrin and Chlorophyll Metabolism: 1, 1
- Pyrimidine metabolism: 1, 1
- Glycerolipid metabolism: 1, 2
- Terpenoid backbone biosynthesis: 1, 1
- Phylloquinone biosynthesis: 1, 1
- D-arg and D-orn metabolism: 1, 1
- CoA Catabolism: 1, 1
- Fatty Acid Degradation: 1, 2
- Methane metabolism: 1, 8
- Glutathione metabolism: 1, 1
- Glycine, serine, alanine, and threonine metabolism: 1, 1
- Anaplerotic Reactions: 1, 1
- Valine, leucine and isoleucine degradation: 1, 1
- Energy Metabolism: 1, 3
- Cofactor biosynthesis: Vitamin B12: 1, 1
- Glycolysis / Gluconeogenesis;Alanine and aspartate metabolism: 1, 6
- CoA Biosynthesis: 1, 1
- Calvin cycle/Pentose phosphate pathway: 1, 1
- Tetrahydrobiopterin: 1, 1
- Carbon fixation: 1, 2
- Selenoamino acid metabolism: 1, 2
- Urea cycle/amino group metabolism: 1, 2

Biomass reaction BIOMASS_REACTION: 3e-06 2-dehydro-3-deoxy-6-phosphonato-D-gluconate(3-) [cytosol] + 0.006 2-phospho-D-glycerate [cytosol] + 0.00015 6-phosphonatooxy-D-gluconate [cytosol] + 0.0001 acetyl-CoA(4-) [cytosol] + 6e-08 adenosylcobalamin [cytosol] + 0.576 L-alanine zwitterion [cytosol] + 0.00022 S-adenosyl-L-methionine [cytosol] + 0.254 L-argininium(1+) [cytosol] + 0.119 L-asparagine zwitterion [cytosol] + 0.468 L-aspartate(1-) [cytosol] + 23.1119 ATP [cytosol] + 0.0698638 Ca(2+) [cytosol] + 0.001 citrate [cytosol] + 0.214386 Cl(-) [cytosol] + 3.15904e-06 Cardiolipin [cytosol] + 0.00022 CoA [cytosol] + 5.769e-05 Co(2+) [cytosol] + 0.002 Core oligosaccharide lipid A [extracellular] + 0.00186552 Cyclopropaneoctanoic acid 2-hexyl [cytosol] + 0.0442589 CTP(3-) [cytosol] + 0.00151072 Cu2+ [cytosol] + 0.038 L-cysteine zwitterion [cytosol] + 0.00866366 dATP [cytosol] + 0.0157182 dCTP(3-) [cytosol] + 0.0144679 dGTP(3-) [cytosol] + 0.0128285 hopan-22-ol [cytosol] + 0.00882698 dTTP(3-) [cytosol] + 0.003 beta-D-fructofuranose 6-phosphate(2-) [cytosol] + 0.00022 FAD [cytosol] + 0.001 D-fructofuranose 1,6-bisphosphate(4-) [cytosol] + 0.0059 Fe(2+) [cytosol] + 0.00022 flavin mononucleotide [cytosol] + 0.00022 FMNH2 [cytosol] + 0.001 fumarate(2-) [cytosol] + 0.003 D-glyceraldehyde 3-phosphate [cytosol] + 0.002 beta-D-glucose 6-phosphate(2-) [cytosol] + 0.249778 D-glucopyranose [cytosol] + 0.15 L-glutamine zwitterion [cytosol] + 0.519 L-glutamate [cytosol] + 0.484 glycine [cytosol] + 0.001 D-glycerate [cytosol] + 0.00022 glutathione [cytosol] + 0.0408467 GTP [cytosol] + 17.7758 H2O [cytosol] + 0.0155899 palmitate [cytosol] + 0.104 L-histidine zwitterion [cytosol] + 0.00179858 Heptadecanoate C170 [cytosol] + 0.242 L-isoleucine zwitterion [cytosol] + 0.00016652 myo-inositol [cytosol] + 0.176478 K(+) [cytosol] + 0.00515564 lanosterol [cytosol] + 0.415 L-leucine zwitterion [cytosol] + 0.277 L-lysinium(1+) [cytosol] + 0.004 (S)-malate [cytosol] + 0.13 L-methionine zwitterion [cytosol] + 0.123431 Mg(2+) [cytosol] + 1.8e-05 Manganese(2+) [cytosol] + 0.0391478 Na(+) [cytosol] + 0.00106469 nicotinate [cytosol] + 0.002 NAD(+) [cytosol] + 0.002 NADH(2-) [cytosol] + 0.001 NADP(+) [cytosol] + 0.001 NADPH [cytosol] + 3.4e-05 Nickel [cytosol] + 8.548e-05 stearate [cytosol] + 0.00014349 Octadecenoate (n-C18:1) [cytosol] + 9.37385e-06 Phosphatidylcholine [cytosol] + 9.13426e-05 Phosphatidylethanolamin [cytosol] + 0.005 phosphoenolpyruvate [cytosol] + 0.053 peptido_MC [cytosol] + 1.53808e-05 Phosphatidylglycerol [cytosol] + 0.185 L-phenylalanine [cytosol] + 0.00022 heme b [cytosol] + 0.248 L-proline [cytosol] + 0.00023422 Pentadecanoate C150 [cytosol] + 0.015 pyruvate [cytosol] + 0.00022 Ubiquinol-8 [inner membrane] + 0.00019396 riboflavin [cytosol] + 0.001 D-ribulose 5-phosphate(2-) [cytosol] + 0.246 L-serine [cytosol] + 0.0133912 squalene [cytosol] + 0.002 succinate(2-) [cytosol] + 2.865e-05 Thiamine diphosphate [cytosol] + 0.271 L-threonine zwitterion [cytosol] + 0.093 L-tryptophan zwitterion [cytosol] + 0.0014565 Tetradecanoate (n-C14:0) [cytosol] + 0.00017921 Tetradecenoate (n-C14:1) [cytosol] + 0.132 L-tyrosine zwitterion [cytosol] + 0.0256077 UTP (3-) [cytosol] + 0.36 L-valine zwitterion [cytosol] + 0.001 Zinc [cytosol] => 23.0874 ADP [cytosol] + 23.0874 H(+) [cytosol] + 22.8874 phosphate [cytosol] + 0.182825 diphosphate(3-) [cytosol]